One subsystem of AGORA2 Streptococcus dysgalactiae subsp equisimilis GGS 124, a genome-scale metabolic model of Streptococcus dysgalactiae subsp equisimilis GGS 124, version 2.01: 21 reactions and 24 genes.

reaction | equation | compartment | EC | gene rule | PMID
D-Arabinonate hydro-lyase | D-Arabinonate <=> 2-Dehydro-3-deoxy-D-xylonate + Water | cytosol | - | WP_041788841.1 | -
L-arabinitol:NADP oxidoreductase | L-arabinitol + Nicotinamide adenine dinucleotide phosphate <=> L-arabinose + proton + Nicotinamide adenine dinucleotide phosphate - reduced | cytosol | 1.1.1.21 | SDEG_RS08520 | -
L-arabinose isomerase | L-arabinose <=> L-Ribulose | cytosol | 5.3.1.4 | SDEG_RS04770 or SDEG_RS09090 | -
beta-D-Glucuronoside glucuronosohydrolase | beta-D-Glucuronide + Water <=> D-glucuronate + alcohol | cytosol | - | WP_012767018.1 or SDEG_RS07780 | -
beta-D-glucuronoside glucuronosohydrolase | Luteolin 7-O-[beta-D-glucuronosyl-(1->2)-beta-D-glucuronide]-4-O-beta-D- glucuronide + Water <=> D-glucuronate + Luteolin 7-O-beta-D-diglucuronide | cytosol | - | SDEG_RS07780 or WP_012767018.1 | -
glucuronate isomerase (D-glucuronate) | D-glucuronate <=> D-Fructuronate | cytosol | 5.3.1.12 | SDEG_RS06695 or WP_041789046.1 | -
Mannonate oxidoreductase | D-Mannonate + Nicotinamide adenine dinucleotide <=> D-Fructuronate + proton + Nicotinamide adenine dinucleotide - reduced | cytosol | 1.1.1.57 | SDEG_RS06685 | -
2-deoxy-D-gluconate 3-dehydrogenase | 2-Deoxy-D-gluconate + Nicotinamide adenine dinucleotide <=> 3-Dehydro-2-deoxy-D-gluconate + proton + Nicotinamide adenine dinucleotide - reduced | cytosol | - | SDEG_RS03230 | -
GDP-L-galactose phosphorylase | hydrogenphosphate + GDP-L-galactose <=> D-galactopyranose 1-phosphate + GDP + proton | cytosol | - | I6H74_RS05725 [WP_012766833.1] | -
D-Gluconate:NAD+ 5-oxidoreductase | D-gluconate + Nicotinamide adenine dinucleotide <=> 5-Dehydro-D-gluconate + proton + Nicotinamide adenine dinucleotide - reduced | cytosol | - | WP_012766735.1 | -
D-Galactono-1,4-lactone hydroxyacylhydrolase | gamma-D-Galactonolactone + Water <=> D-Galactonate + proton | cytosol | - | WP_003060650.1 | -
ATP:D-galacturonate 1-phosphotransferase | ATP + D-Galacturonate <=> ADP + D-Galacturonate 1-phosphate | cytosol | - | udk [WP_003051479.1] | -
glucuronate isomerase (D-galacturonate) | D-Galacturonate <=> D-Tagaturonate | cytosol | 5.3.1.12 | SDEG_RS06695 or WP_041789046.1 | -
D-mannonate hydrolyase | D-Mannonate => 2-Dehydro-3-deoxy-D-gluconate + Water | cytosol | 4.2.1.8 | SDEG_RS06690 or I6H74_RS08270 [WP_041789044.1] | -
2-dehydro-3-deoxygluconokinase | 2-Dehydro-3-deoxy-D-gluconate + ATP => 2-Dehydro-3-deoxy-D-gluconate 6-phosphate + ADP + proton | cytosol | 2.7.1.178, 2.7.1.45 | SDEG_RS06715 or SDEG_RS03240 | -
2-deoxy-D-gluconate 3-dehydrogenase | 2-Dehydro-3-deoxy-D-gluconate + Nicotinamide adenine dinucleotide <=> 2,5-Diketo-3-deoxy-D-gluconate + proton + Nicotinamide adenine dinucleotide - reduced | cytosol | - | SDEG_RS03230 | -
ATP:D-ribulose-5-phosphate 1-phosphotransferase | ATP + D-ribulose 5-phosphate(2-) <=> ADP + proton + D-Ribulose 1,5-bisphosphate | cytosol | 2.7.1.19 | WP_012767143.1 | -
L-ribulose-5-phosphate 3-epimerase | L-Ribulose 5-phosphate <=> L-Xylulose 5-phosphate | cytosol | 5.1.3.22, 5.-.-.- | 486410.3.1914_38.peg | -
L-ribulose-phosphate 4-epimerase | L-Ribulose 5-phosphate <=> D-xylulose 5-phosphate(2-) | cytosol | 5.1.3.4 | SDEG_RS09780 or I6H74_RS02460 [WP_012767596.1] | -
UDP-glucose 4,6-hydro-lyase (UDP-4-dehydro-6-deoxy-D-glucose-forming) | UDPglucose <=> Water + UDP-4-dehydro-6-deoxy-D-glucose | cytosol | - | I6H74_RS08270 [WP_041789044.1] or SDEG_RS06690 | -
xylose isomerase | aldehydo-D-xylose <=> D-xylulose | cytosol | 5.3.1.5 | WP_003058262.1 or SDEG_RS09685 | -

Genes: WP_041788841.1, SDEG_RS08520, SDEG_RS04770, SDEG_RS09090, WP_012767018.1, SDEG_RS07780, SDEG_RS06715, SDEG_RS03240, SDEG_RS03230, I6H74_RS05725, WP_012766735.1, WP_003060650.1, udk, SDEG_RS06695, WP_041789046.1, SDEG_RS06685, SDEG_RS06690, I6H74_RS08270, WP_012767143.1, 486410.3.1914_38.peg, SDEG_RS09780, I6H74_RS02460, WP_003058262.1, SDEG_RS09685

Subsystem: Pentose and glucuronate interconversions